One subsystem of 1639.993 (emmamglass/PATHGENN), a genome-scale metabolic model of Listeria monocytogenes: 3 reactions and 5 genes.
The model file names no subsystems; reactions are grouped by the subsystem or pathway that their identifiers have in BiGG, VMH, KEGG or MetaCyc, so a group may be only a fragment of its pathway.
Identifiers like dex:HWD60_13890 are KEGG genes, often of other species, which seem to stand in for this genome's matching genes.

reaction | equation | compartment | EC | gene rule | PMID
Probable Enoyl-Coa Hydratase/Isomerase | Crotonyl-CoA + H2O <=> (S)-3-Hydroxybutyryl-CoA | cytosol | 4.2.1.-, 4.2.1.17, 4.2.1.55 | dex:HWD60_13890 | -
Acetyl-Coa C-Acyltransferase, Putative / 3-Ketoacyl-Coa Thiolase, Putative | 2 Acetyl-CoA <=> Acetoacetyl-CoA + CoA | cytosol | 2.3.1.9 | lmt:LMRG_00866 | -
primary_alcohol:NAD+ oxidoreductase | 1-Alcohol + NAD <=> NADH + H+ + RCHO | cytosol | 1.1.1.1, 1.1.1.71 | btw:BF38_4662 or reh:H16_B1699 or lmt:LMRG_01332 | -

Genes: dex:HWD60_13890, lmt:LMRG_00866, btw:BF38_4662, reh:H16_B1699, lmt:LMRG_01332

Subsystem: Fatty Acid Degradation